O-Antigen repeat unit biosynthesis - Salmonella enterica subsp. enterica serovar Enteritidis EC20090531
KEGG pathway senq00542
Organism: Salmonella enterica subsp. enterica serovar Enteritidis EC20090531 (Prokaryotes > Bacteria > Enterobacteria > Salmonella)
Derived from the reference map by orthology, which does not show that the pathway is active here.
Class: Metabolism > Glycan biosynthesis and metabolism

Genes:
- AU40_21435: UDP-phosphate N-acetylglucosaminyl 1-phosphate transferase [K02851; EC 2.7.8.33, 2.7.8.35]
